Pathway: Biosynthesis of cofactors - Tissierella sp. Yu-01
KEGG pathway tis01240
Organism: Tissierella sp. Yu-01 (Prokaryotes > Bacteria > other Bacillota > Tissierella)
Derived from the reference map by orthology, which does not show that the pathway is active here.
Class: Pathway map

Cobalamin biosynthesis, cobyrinate a,c-diamide => cobalamin (module M00122, complete in this genome)
Step 1: Cob(II)yrinate a,c diamide => Adenosyl cobyrinate a,c diamide. 2 ATP + 2 Cob(II)yrinate a,c diamide + [Reduced NADPH---hemoprotein reductase] <=> 2 Triphosphate + 2 Adenosyl cobyrinate a,c diamide + [Oxidized NADPH---hemoprotein reductase] (R12184, EC 2.5.1.17). Catalysed by cob(I)alamin adenosyltransferase: P3962_08395; cob(I)alamin adenosyltransferase: cobO (P3962_08470).
Step 2: Adenosyl cobyrinate a,c diamide => Adenosyl cobyrinate hexaamide. Adenosyl cobyrinate a,c diamide + 4 L-Glutamine + 4 ATP + 4 H2O <=> Adenosyl cobyrinate hexaamide + 4 L-Glutamate + 4 Orthophosphate + 4 ADP (R05225, EC 6.3.5.10). Catalysed by adenosylcobyric acid synthase: P3962_06890.
Step 3: Adenosyl cobyrinate hexaamide => Adenosyl cobinamide. ATP + Adenosyl cobyrinate hexaamide + (R)-1-Aminopropan-2-ol <=> ADP + Orthophosphate + Adenosyl cobinamide (R07302, EC 6.3.1.10). Catalysed by adenosylcobinamide-phosphate synthase: cbiB (P3962_06885).
Step 4: Adenosyl cobinamide => Adenosyl cobinamide phosphate. Adenosyl cobinamide + ATP <=> Adenosyl cobinamide phosphate + ADP (R05221, EC 2.7.1.156). Catalysed by adenosylcobinamide kinase / adenosylcobinamide-phosphate guanylyltransferase: cobU (P3962_05495). Alternatively: Adenosyl cobinamide + GTP <=> Adenosyl cobinamide phosphate + GDP (R06558, EC 2.7.1.156). Catalysed by adenosylcobinamide kinase / adenosylcobinamide-phosphate guanylyltransferase: cobU.
Alternative to steps 3-4: Adenosyl cobyrinate hexaamide => Adenosyl cobinamide phosphate. Adenosyl cobyrinate hexaamide + D-1-Aminopropan-2-ol O-phosphate + ATP <=> Adenosyl cobinamide phosphate + ADP + Orthophosphate (R06529, EC 6.3.1.10). Catalysed by adenosylcobinamide-phosphate synthase: cbiB.
Step 5: Adenosyl cobinamide phosphate => Adenosine-GDP-cobinamide. Adenosyl cobinamide phosphate + GTP <=> Adenosine-GDP-cobinamide + Diphosphate (R05222, EC 2.7.7.62). Catalysed by adenosylcobinamide kinase / adenosylcobinamide-phosphate guanylyltransferase: cobU.
Step 6: New starting compound: Dimethylbenzimidazole => N1-(5-Phospho-alpha-D-ribosyl)-5,6-dimethylbenzimidazole. Nicotinate D-ribonucleotide + Dimethylbenzimidazole <=> Nicotinate + N1-(5-Phospho-alpha-D-ribosyl)-5,6-dimethylbenzimidazole + H+ (R04148, EC 2.4.2.21). Catalysed by nicotinate-nucleotide--dimethylbenzimidazole phosphoribosyltransferase: cobT (P3962_09650).
Step 7: N1-(5-Phospho-alpha-D-ribosyl)-5,6-dimethylbenzimidazole => alpha-Ribazole. N1-(5-Phospho-alpha-D-ribosyl)-5,6-dimethylbenzimidazole + H2O <=> alpha-Ribazole + Orthophosphate (R04594, EC 3.1.3.73). Catalysed by alpha-ribazole phosphatase: P3962_05485.
Step 8: Adenosine-GDP-cobinamide + alpha-Ribazole => Cobamide coenzyme. Cobamide coenzyme + GMP <=> Adenosine-GDP-cobinamide + alpha-Ribazole (R05223, EC 2.7.8.26). Catalysed by adenosylcobinamide-GDP ribazoletransferase: cobS (P3962_05490).

Coenzyme A biosynthesis, pantothenate => CoA (module M00120, complete in this genome)
Step 1: Pantothenate => D-4'-Phosphopantothenate. ATP + Pantothenate <=> ADP + D-4'-Phosphopantothenate (R03018, EC 2.7.1.33). Catalysed by type III pantothenate kinase: P3962_08220.
Step 2: D-4'-Phosphopantothenate => (R)-4'-Phosphopantothenoyl-L-cysteine. CTP + D-4'-Phosphopantothenate + L-Cysteine <=> CMP + Diphosphate + (R)-4'-Phosphopantothenoyl-L-cysteine (R04231, EC 6.3.2.5). Catalysed by phosphopantothenoylcysteine decarboxylase / phosphopantothenate---cysteine ligase: coaBC (P3962_04440).
Step 3: (R)-4'-Phosphopantothenoyl-L-cysteine => Pantetheine 4'-phosphate. (R)-4'-Phosphopantothenoyl-L-cysteine <=> Pantetheine 4'-phosphate + CO2 (R03269, EC 4.1.1.36). Catalysed by phosphopantothenoylcysteine decarboxylase / phosphopantothenate---cysteine ligase: coaBC.
Step 4: Pantetheine 4'-phosphate => Dephospho-CoA. ATP + Pantetheine 4'-phosphate <=> Diphosphate + Dephospho-CoA (R03035, EC 2.7.7.3). Catalysed by pantetheine-phosphate adenylyltransferase: coaD (P3962_04345).
Step 5: Dephospho-CoA => CoA. ATP + Dephospho-CoA <=> ADP + CoA (R00130, EC 2.7.1.24). Catalysed by dephospho-CoA kinase: coaE (P3962_02680).

C1-unit interconversion, prokaryotes (module M00140, complete in this genome)
Step 1: Tetrahydrofolate => 5,10-Methylenetetrahydrofolate. 5,10-Methylenetetrahydrofolate + Glycine + H2O <=> Tetrahydrofolate + L-Serine (R00945, EC 2.1.2.1). Catalysed by glycine hydroxymethyltransferase: P3962_04550, P3962_05430.
Step 2: 5,10-Methylenetetrahydrofolate <=> 5,10-Methenyltetrahydrofolate. 5,10-Methylenetetrahydrofolate + NADP+ <=> 5,10-Methenyltetrahydrofolate + NADPH (R01220, EC 1.5.1.5). Catalysed by methylenetetrahydrofolate dehydrogenase (NADP+) / methenyltetrahydrofolate cyclohydrolase: P3962_03315.
Step 3: 5,10-Methenyltetrahydrofolate <=> 10-Formyltetrahydrofolate. 5,10-Methenyltetrahydrofolate + H2O <=> 10-Formyltetrahydrofolate + H+ (R01655, EC 3.5.4.9). Catalysed by methylenetetrahydrofolate dehydrogenase (NADP+) / methenyltetrahydrofolate cyclohydrolase: P3962_03315; methenyltetrahydrofolate cyclohydrolase: P3962_11265.
Step 4: 10-Formyltetrahydrofolate => Tetrahydrofolate. Tetrahydrofolate + Formate + ATP <=> ADP + Orthophosphate + 10-Formyltetrahydrofolate (R00943, EC 6.3.4.3). Catalysed by formate--tetrahydrofolate ligase: P3962_14065.

Cobalamin biosynthesis, anaerobic, uroporphyrinogen III => sirohydrochlorin => cobyrinate a,c-diamide (module M00924, partly present)
Step 1: Uroporphyrinogen III => Precorrin 2. Reaction R03194. No gene is listed for this step.
Step 2: Precorrin 2 => Sirohydrochlorin. Reaction R03947. No gene is listed for this step.
Step 3: Sirohydrochlorin => Cobalt-sirohydrochlorin. Sirohydrochlorin + Cobalt ion <=> Cobalt-sirohydrochlorin + 2 H+ (R05807, EC 4.99.1.3). Catalysed by sirohydrochlorin cobaltochelatase: P3962_06835.
Step 4: Cobalt-sirohydrochlorin => Cobalt-factor III. Cobalt-sirohydrochlorin + S-Adenosyl-L-methionine <=> Cobalt-factor III + S-Adenosyl-L-homocysteine (R05808, EC 2.1.1.151). Catalysed by precorrin-2/cobalt-factor-2 C20-methyltransferase: P3962_06880.
Step 5: Cobalt-factor III => Cobalt-precorrin 4. S-Adenosyl-L-methionine + Cobalt-factor III + Reduced acceptor <=> S-Adenosyl-L-homocysteine + Cobalt-precorrin 4 + Acceptor (R11580, EC 2.1.1.272). Catalysed by precorrin-3B C17-methyltransferase / cobalt-factor III methyltransferase: cobJ (P3962_06800).
Step 6: Cobalt-precorrin 4 => Cobalt-precorrin 5A. Cobalt-precorrin 4 + S-Adenosyl-L-methionine <=> Cobalt-precorrin 5A + S-Adenosyl-L-homocysteine (R05810, EC 2.1.1.271). Catalysed by precorrin-4/cobalt-precorrin-4 C11-methyltransferase: cobM (P3962_06810).
Step 7: Cobalt-precorrin 5A => Cobalt-precorrin 5B. Cobalt-precorrin 5A + H2O <=> Cobalt-precorrin 5B + Acetaldehyde (R07772, EC 3.7.1.12). Catalysed by cobalt-precorrin 5A hydrolase: cbiG (P3962_06805).
Step 8: Cobalt-precorrin 5B => Cobalt-precorrin 6. Cobalt-precorrin 5B + S-Adenosyl-L-methionine <=> Cobalt-precorrin 6 + S-Adenosyl-L-homocysteine (R07773, EC 2.1.1.195). Catalysed by cobalt-precorrin-5B (C1)-methyltransferase: cbiD (P3962_06825).
Step 9: Cobalt-precorrin 6 => Cobalt-dihydro-precorrin 6. Cobalt-precorrin 6 + NADH + H+ <=> Cobalt-dihydro-precorrin 6 + NAD+ (R05812, EC 1.3.1.106). Catalysed by precorrin-6A/cobalt-precorrin-6A reductase: cobK (P3962_06795).
Step 10: Cobalt-dihydro-precorrin 6 => Cobalt-precorrin 7. Cobalt-dihydro-precorrin 6 + S-Adenosyl-L-methionine <=> Cobalt-precorrin 7 + S-Adenosyl-L-homocysteine + CO2 (R07774, EC 2.1.1.196). Catalysed by cobalt-precorrin-6B (C15)-methyltransferase: cbiT (P3962_06815).
Step 11: Cobalt-precorrin 7 => Cobalt-precorrin 8. Cobalt-precorrin 7 + S-Adenosyl-L-methionine <=> Cobalt-precorrin 8 + S-Adenosyl-L-homocysteine (R07775, EC 2.1.1.289). Catalysed by cobalt-precorrin-7 (C5)-methyltransferase: cbiE (P3962_06820).
Step 12: Cobalt-precorrin 8 <=> Cobyrinate (R05814, EC 5.4.99.60). Catalysed by precorrin-8X/cobalt-precorrin-8 methylmutase: P3962_06830.
Step 13: Cobyrinate => Cob(II)yrinate a,c diamide. Reaction R05815. No gene is listed for this step.

Pimeloyl-ACP biosynthesis, BioC-BioH pathway, malonyl-ACP => pimeloyl-ACP (module M00572, partly present)
Step 1: Malonyl-[acyl-carrier protein] => Malonyl-[acp] methyl ester. Reaction R09543. No gene is listed for this step.
Step 2: Malonyl-[acp] methyl ester => 3-Ketoglutaryl-[acp] methyl ester. Malonyl-[acp] methyl ester + Malonyl-[acyl-carrier protein] <=> 3-Ketoglutaryl-[acp] methyl ester + CO2 + Acyl-carrier protein (R10115, EC 2.3.1.179). Catalysed by 3-oxoacyl-[acyl-carrier-protein] synthase II: fabF (P3962_07020).
Step 3: 3-Ketoglutaryl-[acp] methyl ester => 3-Hydroxyglutaryl-[acp] methyl ester. 3-Ketoglutaryl-[acp] methyl ester + NADPH + H+ <=> 3-Hydroxyglutaryl-[acp] methyl ester + NADP+ (R10116, EC 1.1.1.100). Catalysed by 3-oxoacyl-[acyl-carrier protein] reductase: fabG (P3962_07030).
Step 4: 3-Hydroxyglutaryl-[acp] methyl ester => Enoylglutaryl-[acp] methyl ester. 3-Hydroxyglutaryl-[acp] methyl ester <=> Enoylglutaryl-[acp] methyl ester + H2O (R10117, EC 4.2.1.59). Catalysed by 3-hydroxyacyl-[acyl-carrier-protein] dehydratase: fabZ (P3962_07050).
Step 5: Enoylglutaryl-[acp] methyl ester => Glutaryl-[acp] methyl ester. Reaction R10118. No gene is listed for this step.
Step 6: Glutaryl-[acp] methyl ester => 3-Ketopimeloyl-[acp] methyl ester. Glutaryl-[acp] methyl ester + Malonyl-[acyl-carrier protein] <=> 3-Ketopimeloyl-[acp] methyl ester + CO2 + Acyl-carrier protein (R10119, EC 2.3.1.179). Catalysed by 3-oxoacyl-[acyl-carrier-protein] synthase II: fabF.
Step 7: 3-Ketopimeloyl-[acp] methyl ester => 3-Hydroxypimeloyl-[acp] methyl ester. 3-Ketopimeloyl-[acp] methyl ester + NADPH + H+ <=> 3-Hydroxypimeloyl-[acp] methyl ester + NADP+ (R10120, EC 1.1.1.100). Catalysed by 3-oxoacyl-[acyl-carrier protein] reductase: fabG.
Step 8: 3-Hydroxypimeloyl-[acp] methyl ester => Enoylpimeloyl-[acp] methyl ester. 3-Hydroxypimeloyl-[acp] methyl ester <=> Enoylpimeloyl-[acp] methyl ester + H2O (R10121, EC 4.2.1.59). Catalysed by 3-hydroxyacyl-[acyl-carrier-protein] dehydratase: fabZ.
Step 9: Enoylpimeloyl-[acp] methyl ester => Pimeloyl-[acyl-carrier protein] methyl ester. Reaction R10122. No gene is listed for this step.
Step 10: Pimeloyl-[acyl-carrier protein] methyl ester => Pimeloyl-[acyl-carrier protein]. Reaction R09725. No gene is listed for this step.

De novo pyrimidine biosynthesis, glutamine (+ PRPP) => UMP (module M00051, partly present)
Step 1: L-Glutamine => Carbamoyl phosphate. Reaction R00575. No gene is listed for this step.
Step 2: Carbamoyl phosphate => N-Carbamoyl-L-aspartate. Carbamoyl phosphate + L-Aspartate <=> Orthophosphate + N-Carbamoyl-L-aspartate (R01397, EC 2.1.3.2). Catalysed by aspartate carbamoyltransferase catalytic subunit: pyrB (P3962_10450); aspartate carbamoyltransferase regulatory subunit: P3962_10445.
Step 3: N-Carbamoyl-L-aspartate => (S)-Dihydroorotate. (S)-Dihydroorotate + H2O <=> N-Carbamoyl-L-aspartate (R01993, EC 3.5.2.3). Catalysed by dihydroorotase: P3962_10440, P3962_12600.
Step 4: (S)-Dihydroorotate => Orotate. (S)-Dihydroorotate + NAD+ <=> Orotate + H+ + NADH (R01869, EC 1.3.1.14). Catalysed by dihydroorotate dehydrogenase electron transfer subunit: P3962_10535; dihydroorotate dehydrogenase (NAD+) catalytic subunit: P3962_10530.
Step 5: Orotate + 5-Phospho-alpha-D-ribose 1-diphosphate => Orotidine 5'-phosphate. Orotidine 5'-phosphate + Diphosphate <=> Orotate + 5-Phospho-alpha-D-ribose 1-diphosphate (R01870, EC 2.4.2.10). Catalysed by orotate phosphoribosyltransferase: pyrE (P3962_10525).
Step 6: Orotidine 5'-phosphate => UMP. Orotidine 5'-phosphate <=> UMP + CO2 (R00965, EC 4.1.1.23). Catalysed by orotidine-5'-phosphate decarboxylase: pyrF (P3962_10540).

NAD biosynthesis, aspartate => quinolinate => NAD (module M00115, partly present)
Step 1: L-Aspartate => Iminoaspartate. L-Aspartate + NAD+ <=> Iminoaspartate + NADH + H+ (R07410, EC 1.4.1.21). Catalysed by aspartate dehydrogenase: P3962_10320. Alternatively: L-Aspartate + NADP+ <=> Iminoaspartate + NADPH + H+ (R07407, EC 1.4.1.21). Catalysed by aspartate dehydrogenase: P3962_10320.
Step 2: Iminoaspartate => Quinolinate. Reaction R04292. No gene is listed for this step.
Step 3: Quinolinate => Nicotinate D-ribonucleotide. Reaction R03348. No gene is listed for this step.
Step 4: Nicotinate D-ribonucleotide => Deamino-NAD+. ATP + Nicotinate D-ribonucleotide <=> Diphosphate + Deamino-NAD+ (R03005, EC 2.7.7.18). Catalysed by nicotinate-nucleotide adenylyltransferase: nadD (P3962_02835).
Step 5: Deamino-NAD+ => NAD+. ATP + Deamino-NAD+ + Ammonia <=> AMP + Diphosphate + NAD+ (R00189, EC 6.3.1.5). Catalysed by NAD+ synthase: nadE (P3962_13455).

Pyrimidine ribonucleotide biosynthesis, UMP => UDP/UTP,CDP/CTP (module M00052, partly present)
Step 1: UMP <=> UDP. ATP + UMP <=> ADP + UDP (R00158, EC 2.7.4.22). Catalysed by uridylate kinase: pyrH (P3962_04200).
Step 2: UDP <=> UTP. Reaction R00156. No gene is listed for this step.
Step 3: UTP => CTP. ATP + UTP + Ammonia <=> ADP + Orthophosphate + CTP (R00571, EC 6.3.4.2). Catalysed by CTP synthase: P3962_13215. Alternatively: ATP + UTP + L-Glutamine + H2O <=> ADP + Orthophosphate + CTP + L-Glutamate (R00573, EC 6.3.4.2). Catalysed by CTP synthase: P3962_13215.
Step 4: CTP <=> CDP. Reaction R00570. No gene is listed for this step.

Lipoic acid biosynthesis, plants and bacteria, octanoyl-ACP => dihydrolipoyl-E2/H (module M00881, partly present)
Step 1: Octanoyl-[acp] => [Lipoyl-carrier protein E2]-N6-octanoyl-L-lysine. Reaction R12427. No gene is listed for this step.
Step 2: [Lipoyl-carrier protein E2]-N6-octanoyl-L-lysine => Enzyme N6-(dihydrolipoyl)lysine. [Lipoyl-carrier protein E2]-N6-octanoyl-L-lysine + [Fe-S] cluster scaffold protein carrying a [4Fe-4S]2+ cluster + 2 S-Adenosyl-L-methionine + 2 Reduced [2Fe-2S] ferredoxin + 8 H+ <=> Enzyme N6-(dihydrolipoyl)lysine + [Fe-S] cluster scaffold protein + 2 Hydrogen sulfide + 4 Fe2+ + 2 L-Methionine + 2 5'-Deoxyadenosine + 2 Oxidized [2Fe-2S] ferredoxin (R12423, EC 2.8.1.8). Catalysed by lipoyl synthase: lipA (P3962_14225).
Step 3: From the substrate of step 1: Octanoyl-[acp] => [Glycine cleavage system H]-N6-octanoyl-L-lysine. Reaction R12428. No gene is listed for this step.
Step 4: [Glycine cleavage system H]-N6-octanoyl-L-lysine => Dihydrolipoylprotein. [Glycine cleavage system H]-N6-octanoyl-L-lysine + [Fe-S] cluster scaffold protein carrying a [4Fe-4S]2+ cluster + 2 S-Adenosyl-L-methionine + 2 Reduced [2Fe-2S] ferredoxin + 8 H+ <=> Dihydrolipoylprotein + [Fe-S] cluster scaffold protein + 2 Hydrogen sulfide + 4 Fe2+ + 2 L-Methionine + 2 5'-Deoxyadenosine + 2 Oxidized [2Fe-2S] ferredoxin (R12424, EC 2.8.1.8). Catalysed by lipoyl synthase: lipA.

Further reactions
Precorrin 2 => Precorrin 3A. S-Adenosyl-L-methionine + Precorrin 2 <=> S-Adenosyl-L-homocysteine + Precorrin 3A + H+ (R03948, EC 2.1.1.130). Catalysed by precorrin-2/cobalt-factor-2 C20-methyltransferase: P3962_06880.
Precorrin 3B => Precorrin 4. S-Adenosyl-L-methionine + Precorrin 3B <=> S-Adenosyl-L-homocysteine + Precorrin 4 (R05180, EC 2.1.1.131). Catalysed by precorrin-3B C17-methyltransferase / cobalt-factor III methyltransferase: cobJ.
Precorrin 4 => Precorrin 5. S-Adenosyl-L-methionine + Precorrin 4 <=> S-Adenosyl-L-homocysteine + Precorrin 5 (R05181, EC 2.1.1.133). Catalysed by precorrin-4/cobalt-precorrin-4 C11-methyltransferase: cobM.
Precorrin 6X => Precorrin 6Y. Precorrin 6Y + NADP+ <=> Precorrin 6X + NADPH + H+ (R05150, EC 1.3.1.54). Catalysed by precorrin-6A/cobalt-precorrin-6A reductase: cobK.
Precorrin 8X <=> Hydrogenobyrinate (R05177, EC 5.4.99.61). Catalysed by precorrin-8X/cobalt-precorrin-8 methylmutase: P3962_06830.
L-Glutamate => L-Glutamyl-tRNA(Glu). tRNA(Glu) + L-Glutamate + ATP <=> L-Glutamyl-tRNA(Glu) + Diphosphate + AMP (R05578, EC 6.1.1.24). Catalysed by nondiscriminating glutamyl-tRNA synthetase: gltX (P3962_07950).
Protoporphyrinogen IX => Protoporphyrin. Protoporphyrinogen IX + 3 Quinone <=> Protoporphyrin + 3 Hydroquinone (R09489, EC 1.3.5.3). Catalysed by menaquinone-dependent protoporphyrinogen oxidase: P3962_01940.
Riboflavin => FMN. ATP + Riboflavin <=> ADP + FMN (R00549, EC 2.7.1.26). Catalysed by riboflavin kinase / FMN adenylyltransferase: P3962_04135.
FMN => FAD. ATP + FMN <=> Diphosphate + FAD (R00161, EC 2.7.7.2). Catalysed by riboflavin kinase / FMN adenylyltransferase: P3962_04135.
Sulfur-carrier protein => Adenylyl-[sulfur-carrier protein]. Sulfur-carrier protein + ATP <=> Adenylyl-[sulfur-carrier protein] + Diphosphate (R07459, EC 2.7.7.73). Catalysed by sulfur carrier protein ThiS adenylyltransferase: P3962_05475.
Adenylyl-[sulfur-carrier protein] => Thiocarboxy-[sulfur-carrier protein]. [Enzyme]-S-sulfanylcysteine + Adenylyl-[sulfur-carrier protein] + Reduced acceptor <=> AMP + Thiocarboxy-[sulfur-carrier protein] + [Enzyme]-cysteine + Acceptor (R07461, EC 2.8.1.4). Catalysed by tRNA uracil 4-sulfurtransferase: thiI (P3962_02550).
4-Amino-2-methyl-5-(phosphooxymethyl)pyrimidine => 4-Amino-5-hydroxymethyl-2-methylpyrimidine diphosphate. ATP + 4-Amino-2-methyl-5-(phosphooxymethyl)pyrimidine <=> ADP + 4-Amino-5-hydroxymethyl-2-methylpyrimidine diphosphate (R04509, EC 2.7.4.7). Catalysed by hydroxymethylpyrimidine/phosphomethylpyrimidine kinase: thiD (P3962_11865).
4-Amino-5-hydroxymethyl-2-methylpyrimidine diphosphate + 2-(2-Carboxy-4-methylthiazol-5-yl)ethyl phosphate => Thiamin monophosphate. 4-Amino-5-hydroxymethyl-2-methylpyrimidine diphosphate + 2-(2-Carboxy-4-methylthiazol-5-yl)ethyl phosphate <=> Thiamin monophosphate + Diphosphate + CO2 (R10712, EC 2.5.1.3). Catalysed by thiamine-phosphate pyrophosphorylase: thiE (P3962_11860).
4-Hydroxy-3-polyprenylbenzoate => 2-Polyprenylphenol. 2-Polyprenylphenol + CO2 <=> 4-Hydroxy-3-polyprenylbenzoate (R04985, EC 4.1.1.98). Catalysed by flavin prenyltransferase: P3962_08870.
D-Fructose 6-phosphate => D-Mannose 6-phosphate. D-Mannose 6-phosphate <=> D-Fructose 6-phosphate (R00772, EC 5.3.1.8). Catalysed by mannose-6-phosphate isomerase: manA (P3962_10145).
Dihydropteroate => Dihydrofolate. ATP + Dihydropteroate + L-Glutamate <=> ADP + Orthophosphate + Dihydrofolate (R02237, EC 6.3.2.12, 6.3.2.17). Catalysed by dihydrofolate synthase / folylpolyglutamate synthase: P3962_04970.
Dihydrofolate <=> Tetrahydrofolate. Tetrahydrofolate + NAD+ <=> Dihydrofolate + NADH + H+ (R00936, EC 1.5.1.3). Catalysed by dihydrofolate reductase: P3962_11955.
Dihydrofolate <=> Tetrahydrofolate. Tetrahydrofolate + NADP+ <=> Dihydrofolate + NADPH + H+ (R00939, EC 1.5.1.3). Catalysed by dihydrofolate reductase: P3962_11955.
D-Glucose 1-phosphate => UDP-glucose. UTP + D-Glucose 1-phosphate <=> Diphosphate + UDP-glucose (R00289, EC 2.7.7.9). Catalysed by UTP--glucose-1-phosphate uridylyltransferase: galU (P3962_12870).
3-Methyl-2-oxobutanoic acid => 2-Dehydropantoate. 5,10-Methylenetetrahydrofolate + 3-Methyl-2-oxobutanoic acid + H2O <=> Tetrahydrofolate + 2-Dehydropantoate (R01226, EC 2.1.2.11). Catalysed by 3-methyl-2-oxobutanoate hydroxymethyltransferase: panB (P3962_13150), panB (P3962_13155).
Thiamin monophosphate => Thiamine. Thiamin monophosphate + H2O <=> Thiamine + Orthophosphate (R02135, EC 3.1.3.1). Catalysed by alkaline phosphatase: P3962_11530.
Thiamine => Thiamin diphosphate. ATP + Thiamine <=> AMP + Thiamin diphosphate (R00619, EC 2.7.6.2). Catalysed by thiamine pyrophosphokinase: P3962_04380.
L-Valine <=> 3-Methyl-2-oxobutanoic acid. L-Valine + 2-Oxoglutarate <=> 3-Methyl-2-oxobutanoic acid + L-Glutamate (R01214, EC 2.6.1.42). Catalysed by branched-chain amino acid aminotransferase: P3962_06930.
GTP => (8S)-3',8-Cyclo-7,8-dihydroguanosine 5'-triphosphate. GTP + S-Adenosyl-L-methionine + Reduced acceptor <=> (8S)-3',8-Cyclo-7,8-dihydroguanosine 5'-triphosphate + 5'-Deoxyadenosine + L-Methionine + Acceptor (R09394, EC 4.1.99.22). Catalysed by GTP 3',8-cyclase: moaA (P3962_10625).
Molybdopterin => Adenylated molybdopterin. ATP + Molybdopterin <=> Diphosphate + Adenylated molybdopterin (R09726, EC 2.7.7.75). Catalysed by molybdopterin adenylyltransferase: P3962_10665.
Adenylated molybdopterin => Molybdoenzyme molybdenum cofactor. Adenylated molybdopterin + Molybdate <=> Molybdoenzyme molybdenum cofactor + AMP + H2O (R09735, EC 2.10.1.1). Catalysed by molybdopterin molybdotransferase: P3962_10630, P3962_10635.
3-Aminopropanal => beta-Alanine. 3-Aminopropanal + NAD+ + H2O <=> beta-Alanine + NADH + H+ (R00904, EC 1.2.1.3). Catalysed by aldehyde dehydrogenase (NAD+): P3962_00140.
AMP => ADP. ATP + AMP <=> 2 ADP (R00127, EC 2.7.4.3). Catalysed by adenylate kinase: P3962_07725.
Fe-coproporphyrin III => Heme. Fe-coproporphyrin III + 2 S-Adenosyl-L-methionine <=> Heme + 2 CO2 + 2 5'-Deoxyadenosine + 2 L-Methionine (R12002, EC 1.3.98.6). Catalysed by AdoMet-dependent heme synthase: P3962_01965.
L-Glutamate => gamma-L-Glutamyl-L-cysteine. ATP + L-Glutamate + L-Cysteine <=> ADP + Orthophosphate + gamma-L-Glutamyl-L-cysteine (R00894, EC 6.3.2.2). Catalysed by glutamate---cysteine ligase: P3962_10750.
7,8-Dihydroneopterin 3'-triphosphate => 7,8-Dihydroneopterin. 7,8-Dihydroneopterin 3'-triphosphate + 3 H2O <=> 7,8-Dihydroneopterin + 3 Orthophosphate (R04620, EC 3.1.3.1). Catalysed by alkaline phosphatase: P3962_11530.
Phylloquinone => Phylloquinol. Phylloquinone + NADH + H+ <=> Phylloquinol + NAD+ (R03816, EC 1.6.5.2). Catalysed by NAD(P)H dehydrogenase (quinone): wrbA (P3962_12075).
4-Methyl-5-(2-phosphooxyethyl)thiazole + 4-Amino-5-hydroxymethyl-2-methylpyrimidine diphosphate => Thiamin monophosphate. 4-Amino-5-hydroxymethyl-2-methylpyrimidine diphosphate + 4-Methyl-5-(2-phosphooxyethyl)thiazole <=> Diphosphate + Thiamin monophosphate (R03223, EC 2.5.1.3). Catalysed by thiamine-phosphate pyrophosphorylase: thiE.
Menaquinone => Menaquinol. Menaquinone + H+ + NADH <=> Menaquinol + NAD+ (R02964, EC 1.6.5.2). Catalysed by NAD(P)H dehydrogenase (quinone): wrbA.
NAD+ => NADP+. ATP + NAD+ <=> ADP + NADP+ (R00104, EC 2.7.1.23). Catalysed by NAD+ kinase: P3962_02310.
Dihydrofolate <=> Folate. Dihydrofolate + NAD+ <=> Folate + NADH + H+ (R02235, EC 1.5.1.3). Catalysed by dihydrofolate reductase: P3962_11955.
Folate => Tetrahydrofolate. Tetrahydrofolate + 2 NAD+ <=> Folate + 2 NADH + 2 H+ (R00937, EC 1.5.1.3). Catalysed by dihydrofolate reductase: P3962_11955.
Tetrahydrofolate <=> THF-L-glutamate. ATP + Tetrahydrofolate + L-Glutamate <=> ADP + Orthophosphate + THF-L-glutamate (R00942, EC 6.3.2.17). Catalysed by dihydrofolate synthase / folylpolyglutamate synthase: P3962_04970.
Folate => Tetrahydrofolate. Tetrahydrofolate + 2 NADP+ <=> Folate + 2 NADPH + 2 H+ (R00940, EC 1.5.1.3). Catalysed by dihydrofolate reductase: P3962_11955.
Dihydrofolate <=> Folate. Dihydrofolate + NADP+ <=> Folate + NADPH + H+ (R02236, EC 1.5.1.3). Catalysed by dihydrofolate reductase: P3962_11955.
4-Amino-5-hydroxymethyl-2-methylpyrimidine => 4-Amino-2-methyl-5-(phosphooxymethyl)pyrimidine. ATP + 4-Amino-5-hydroxymethyl-2-methylpyrimidine <=> ADP + 4-Amino-2-methyl-5-(phosphooxymethyl)pyrimidine (R03471, EC 2.7.1.49). Catalysed by hydroxymethylpyrimidine/phosphomethylpyrimidine kinase: thiD.
5-(2-Hydroxyethyl)-4-methylthiazole => 4-Methyl-5-(2-phosphooxyethyl)thiazole. ATP + 5-(2-Hydroxyethyl)-4-methylthiazole <=> ADP + 4-Methyl-5-(2-phosphooxyethyl)thiazole (R04448, EC 2.7.1.50). Catalysed by hydroxyethylthiazole kinase: thiM (P3962_11855).
Enzyme N6-(dihydrolipoyl)lysine <=> Enzyme N6-(lipoyl)lysine. Enzyme N6-(dihydrolipoyl)lysine + NAD+ <=> Enzyme N6-(lipoyl)lysine + NADH + H+ (R07618, EC 1.8.1.4). Catalysed by dihydrolipoyl dehydrogenase: lpdA (P3962_07585), lpdA (P3962_11125).
L-Methionine => S-Adenosyl-L-methionine. Orthophosphate + Diphosphate + S-Adenosyl-L-methionine <=> ATP + L-Methionine + H2O (R00177, EC 2.5.1.6). Catalysed by S-adenosylmethionine synthetase: metK (P3962_13360).
Nicotinate => Nicotinate D-ribonucleotide. Nicotinate D-ribonucleotide + Diphosphate + ADP + Orthophosphate <=> Nicotinate + 5-Phospho-alpha-D-ribose 1-diphosphate + ATP + H2O + H+ (R01724, EC 6.3.4.21). Catalysed by nicotinate phosphoribosyltransferase: P3962_11770.
Cob(I)alamin => Cobamide coenzyme. ATP + Cob(I)alamin <=> Triphosphate + Cobamide coenzyme (R01492, EC 2.5.1.17). Catalysed by cob(I)alamin adenosyltransferase: P3962_08395; cob(I)alamin adenosyltransferase: cobO.
L-Cysteine => [Enzyme]-S-sulfanylcysteine. [Enzyme]-cysteine + L-Cysteine <=> [Enzyme]-S-sulfanylcysteine + L-Alanine (R07460, EC 2.8.1.7). Catalysed by cysteine desulfurase: P3962_02545, nifS (P3962_03615).
Octanoic acid => [Lipoyl-carrier protein E2]-N6-octanoyl-L-lysine. ATP + Octanoic acid + Lipoyl-carrier protein E2 <=> [Lipoyl-carrier protein E2]-N6-octanoyl-L-lysine + AMP + Diphosphate (R12429, EC 6.3.1.20). Catalysed by lipoate---protein ligase: P3962_02590, P3962_14220.
7,8-Dihydrobiopterin => Tetrahydrobiopterin. Tetrahydrobiopterin + NADP+ <=> 7,8-Dihydrobiopterin + NADPH + H+ (R11765, EC 1.5.1.3). Catalysed by dihydrofolate reductase: P3962_11955.
THF-polyglutamate <=> THF-polyglutamate. ATP + THF-polyglutamate(n) + L-Glutamate <=> ADP + Orthophosphate + THF-polyglutamate(n+1) (R04241, EC 6.3.2.17). Catalysed by dihydrofolate synthase / folylpolyglutamate synthase: P3962_04970.

Modules complete in this genome
C1-unit interconversion, prokaryotes (M00140)
Coenzyme A biosynthesis, pantothenate => CoA (M00120)
Cobalamin biosynthesis, cobyrinate a,c-diamide => cobalamin (M00122)
